Transport, Outer Membrane in an organism or community that the file does not name
Subsystem of CP045349 (sDiegoMart/coralme), a genome-scale metabolic model of an organism or community that the file does not name. It holds 31 reactions and 12 genes.
The model file names no subsystems; reactions are grouped by the subsystem or pathway that their identifiers have in BiGG, VMH, KEGG or MetaCyc, so a group may be only a fragment of its pathway.

- 3,4-Dihydroxybenzoate [extracellular space] <-> 3,4-Dihydroxybenzoate [periplasm]. Protocatechuate outher membrane transport, encoded by G_PA14_03590 [FIV02_23200].
- 3-Methylbutanoic acid [extracellular space] <-> 3-Methylbutanoic acid [periplasm]. 3-methylbutanoic acid transport via diffusion (extracellular to periplasm), no gene assigned.
- 3-Oxoadipate [extracellular space] <-> 3-Oxoadipate [periplasm]. 3OXOADPt LPAREN ex RPAREN, no gene assigned.
- Adenosine [extracellular space] <-> Adenosine [periplasm]. Adenosine transport via diffusion (extracellular to periplasm), encoded by G_PA14_02060 [FIV02_05430].
- Benzoate [extracellular space] <-> Benzoate [periplasm]. Benzoate transport via diffusion (extracellular to periplasm), no gene assigned.
- Choline sulfate [extracellular space] <-> Choline sulfate [periplasm]. CHOLS LPAREN ex RPAREN, no gene assigned.
- H+ [periplasm] + Chloramphenicol [periplasm] -> H+ [cytosol] + Chloramphenicol [extracellular space]. Chloramphenicol transport via TolC system, encoded by (G_PA14_05530 [FIV02_19825] and G_PA14_05540 [FIV02_19830] and G_PA14_05550 [FIV02_19835]) or (G_PA14_57880 [FIV02_04505] and G_PA14_57870 [FIV02_04510] and G_PA14_57850 [FIV02_04515]).
- H+ [periplasm] + Fe-enterobactin [extracellular space] -> H+ [cytosol] + Fe-enterobactin [periplasm]. Fe-enterobactin transport via ton system (extracellular), encoded by G_PA14_29350 [FIV02_01525].
- Guanine [extracellular space] <-> Guanine [periplasm]. Guanine transport via diffusion (extracellular to periplasm), encoded by G_PA14_02060 [FIV02_05430].
- 4-Hydroxyphenylacetate [extracellular space] <-> 4-Hydroxyphenylacetate [periplasm]. 4-hydroxyphenylacetate transport via diffusion (extracellular to periplasm), no gene assigned.
- Inosine [extracellular space] <-> Inosine [periplasm]. Inosine transport via diffusion (extracellular to periplasm), encoded by G_PA14_02060 [FIV02_05430].
- Maltohexaose [extracellular space] -> Maltohexaose [periplasm]. Maltohexaose transport via diffusion (extracellular to periplasm) irreversible, no gene assigned.
- Protoheme [periplasm] -> Protoheme [extracellular space]. Protoheme transport irreversible out via diffusion (periplasm to extracellular), no gene assigned.
- Toluene [extracellular space] <-> Toluene [periplasm]. Toluene  outer membrane porin transport, no gene assigned.
- H+ [periplasm] + Tetracycline [periplasm] -> H+ [cytosol] + Tetracycline [extracellular space]. Tetracycline transport via TolC system, encoded by (G_PA14_05530 [FIV02_19825] and G_PA14_05540 [FIV02_19830] and G_PA14_05550 [FIV02_19835]) or (G_PA14_57880 [FIV02_04505] and G_PA14_57870 [FIV02_04510] and G_PA14_57850 [FIV02_04515]).
- Uridine [extracellular space] <-> Uridine [periplasm]. Uridine transport via diffusion (extracellular to periplasm), encoded by G_PA14_02060 [FIV02_05430].
- (R)-3-Hydroxybutanoate [periplasm] <-> (R)-3-Hydroxybutanoate [extracellular space]. R 3 Hydroxy acid transport diffusion C40  extracellular to periplasm, no gene assigned.
- H+ [periplasm] + Minocycline [periplasm] -> H+ [cytosol] + Minocycline [extracellular space]. Minocycline transport via TolC system, encoded by (G_PA14_05530 [FIV02_19825] and G_PA14_05550 [FIV02_19835] and G_PA14_05540 [FIV02_19830]) or (G_PA14_05530 [FIV02_19825] and G_PA14_65750 [FIV02_03020] and G_PA14_05540 [FIV02_19830]).
- H+ [periplasm] + Doxorubicin [periplasm] -> H+ [cytosol] + Doxorubicin [extracellular space]. Doxorubicin transport via TolC system, encoded by (G_PA14_05530 [FIV02_19825] and G_PA14_05550 [FIV02_19835] and G_PA14_05540 [FIV02_19830]) or (G_PA14_05530 [FIV02_19825] and G_PA14_65750 [FIV02_03020] and G_PA14_05540 [FIV02_19830]).
- H+ [periplasm] + Fusidic acid [periplasm] -> H+ [cytosol] + Fusidic acid [extracellular space]. Fusidic acid transport via TolC system, encoded by (G_PA14_05530 [FIV02_19825] and G_PA14_65750 [FIV02_03020] and G_PA14_05540 [FIV02_19830]) or (G_PA14_05530 [FIV02_19825] and G_PA14_65750 [FIV02_03020]).
- Diphosphate [extracellular space] <-> Diphosphate [periplasm]. Diphosphate transporter  periplasm, encoded by G_PA14_21620 [FIV02_23275].
- 2-Dehydro-D-gluconate [extracellular space] <-> 2-Dehydro-D-gluconate [periplasm]. Ketogluconate transport via diffusion  extracellular to periplasm, no gene assigned.
- Deoxyuridine [extracellular space] <-> Deoxyuridine [periplasm]. Deoxyuridine transport via diffusion (extracellular to periplasm), no gene assigned.
- Deoxycytidine [extracellular space] <-> Deoxycytidine [periplasm]. Deoxycytidine transport via diffusion (extracellular to periplasm), no gene assigned.
- R R 2 3 Butanediol [extracellular space] <-> R R 2 3 Butanediol [periplasm]. Butanediol transporter  external, no gene assigned.
- Oxalate [periplasm] -> Oxalate [extracellular space]. Oxalate:Formate antiporter (extracellular to periplasm), no gene assigned.
- Nitrogen [extracellular space] <-> Nitrogen [periplasm]. Nitrogen transport, no gene assigned.
- H+ [periplasm] + Rifampin [periplasm] -> H+ [cytosol] + Rifampin [extracellular space]. Rifampin transport via TolC system, encoded by (G_PA14_05530 [FIV02_19825] and G_PA14_65750 [FIV02_03020] and G_PA14_05540 [FIV02_19830]) or (G_PA14_05530 [FIV02_19825] and G_PA14_65750 [FIV02_03020]).
- Rifampin [extracellular space] <-> Rifampin [periplasm]. Rifampin transport via diffusion (extracellular to periplasm), encoded by G_PA_s0001 [PA_s0001].
- H+ [periplasm] + Novobiocin [periplasm] -> H+ [cytosol] + Novobiocin [extracellular space]. Novobiocin transport via TolC system, encoded by G_PA14_05530 [FIV02_19825] and G_PA14_05550 [FIV02_19835] and G_PA14_05540 [FIV02_19830].
- Novobiocin [extracellular space] <-> Novobiocin [periplasm]. Novobiocin transport via diffusion (extracellular to periplasm), encoded by G_PA_s0001 [PA_s0001].

Genes: G_PA14_03590, G_PA14_02060, G_PA14_05530, G_PA14_05540, G_PA14_05550, G_PA14_57880, G_PA14_57870, G_PA14_57850, G_PA14_29350, G_PA14_65750, G_PA_s0001, G_PA14_21620